output_orthofinder_from_UTI89 (PaulineGHG/aucomana): sucrose degradation V (sucrose alpha-glucosidase)
Organism: an organism or community that the file does not name
3 reactions and 5 genes.

1. hypothetical sugar kinase YihV (KETOHEXOKINASE-RXN)
   β-D-fructofuranose + ATP => H+ + β-D-fructofuranose 1-phosphate + ADP  (cytosol)
   Genes: ECIAI1_4083

2. hypothetical protein (RXN-8631)
   β-D-fructofuranose 1-phosphate <=> D-glyceraldehyde + glycerone phosphate  (cytosol)
   Genes: (ECIAI1_2170) or (ECIAI1_2171) or (ECIAI1_3045)

3. triosephosphate isomerase (TRIOSEPISOMERIZATION-RXN)
   D-glyceraldehyde 3-phosphate <=> glycerone phosphate  (cytosol)
   Genes: ECIAI1_4124